KBase model GCF_000063605.1: Transport, Inner Membrane
Organism: Mycoplasmopsis agalactiae PG2
16 reactions and 5 genes.
The model file names no subsystems; reactions are grouped by the subsystem or pathway that their identifiers have in BiGG, VMH, KEGG or MetaCyc, so a group may be only a fragment of its pathway.

reaction | equation | compartment | EC | gene rule | PMID
rxn05569_c0: D-glucosamine transport via PEP:Pyr PTS | Phosphoenolpyruvate [cytosol] + GLUM [extracellular space] <-> Pyruvate [cytosol] + D-Glucosamine phosphate [cytosol] | several | - | ptsP [MAG_RS03205] | -
rxn05560_c0: D-fructose transport via PEP:Pyr PTS | Phosphoenolpyruvate [cytosol] + D-Fructose [extracellular space] <-> Pyruvate [cytosol] + D-fructose-1-phosphate [cytosol] | several | - | ptsP [MAG_RS03205] | -
rxn05617_c0: mannitol transport via PEP:Pyr PTS | Phosphoenolpyruvate [cytosol] + D-Mannitol [extracellular space] <-> Pyruvate [cytosol] + D-mannitol-1-phosphate [cytosol] | several | - | ptsP [MAG_RS03205] | -
rxn05607_c0: maltose transport via PEP:Pyr PTS | Phosphoenolpyruvate [cytosol] + Maltose [extracellular space] <-> Pyruvate [cytosol] + maltose-6-phosphate [cytosol] | several | - | ptsP [MAG_RS03205] | -
rxn05655_c0: sucrose transport via PEP:Pyr PTS | Phosphoenolpyruvate [cytosol] + Sucrose [extracellular space] <-> Pyruvate [cytosol] + 6-Phosphosucrose [cytosol] | several | - | ptsP [MAG_RS03205] | -
rxn05567_c0: Galactitol transport via PEP:Pyr PTS | Phosphoenolpyruvate [cytosol] + Dulcose [extracellular space] <-> Pyruvate [cytosol] + Galactitol 1-phosphate [cytosol] | several | - | ptsP [MAG_RS03205] | -
rxn05485_c0: N-Acetyl-D-glucosamine transport via PEP:Pyr PTS | Phosphoenolpyruvate [cytosol] + N-Acetyl-D-glucosamine [extracellular space] <-> Pyruvate [cytosol] + N-Acetyl-D-glucosamine 6-phosphate [cytosol] | several | - | ptsP [MAG_RS03205] | -
rxn05501_c0: arbutin transport via PEP:Pyr PTS | Phosphoenolpyruvate [cytosol] + Ursin [extracellular space] <-> Pyruvate [cytosol] + Arbutin-6P [cytosol] | several | - | ptsP [MAG_RS03205] | -
rxn10184_c0: D-sorbitol transport via PEP:Pyr PTS | Phosphoenolpyruvate [cytosol] + Sorbitol [extracellular space] <-> Pyruvate [cytosol] + Sorbitol 6-phosphate [cytosol] | several | - | ptsP [MAG_RS03205] | -
rxn05610_c0: D-mannose transport via PEP:Pyr PTS | Phosphoenolpyruvate [cytosol] + D-Mannose [extracellular space] <-> Pyruvate [cytosol] + D-mannose-6-phosphate [cytosol] | several | - | ptsP [MAG_RS03205] | -
rxn05226_c0: D-glucose transport via PEP:Pyr PTS | D-Glucose [extracellular space] + Phosphoenolpyruvate [cytosol] <-> Pyruvate [cytosol] + D-glucose-6-phosphate [cytosol] | several | - | ptsP [MAG_RS03205] | -
rxn02005_c0: trehalose transport via PEP:Pyr PTS | Phosphoenolpyruvate [cytosol] + TRHL [extracellular space] <-> Pyruvate [cytosol] + Trehalose 6-phosphate [cytosol] | several | - | ptsP [MAG_RS03205] | -
rxn05175_c0: spermidine transport via ABC system | H2O [cytosol] + ATP [cytosol] + Spermidine [extracellular space] -> ADP [cytosol] + Phosphate [cytosol] + H+ [cytosol] + Spermidine [cytosol] | several | 3.6.3.31 | MAG_RS00655 and MAG_RS00645 and MAG_RS00650 | -
rxn05163_c0: putrescine transport via ABC system | H2O [cytosol] + ATP [cytosol] + Putrescine [extracellular space] -> ADP [cytosol] + Phosphate [cytosol] + H+ [cytosol] + Putrescine [cytosol] | several | 3.6.3.31 | MAG_RS00645 and MAG_RS00655 and MAG_RS00650 | -
rxn05160_c0: monosaccharide-transporting ATPase | H2O [cytosol] + ATP [cytosol] + D-Ribose [extracellular space] -> ADP [cytosol] + Phosphate [cytosol] + H+ [cytosol] + D-Ribose [cytosol] | several | 3.6.3.17 | MAG_RS00090 | -
rxn05618_c0: manganese transport in via proton symport | Mn2+ [extracellular space] + H+ [extracellular space] -> Mn2+ [cytosol] + H+ [cytosol] | several | 2.A.55.-.- | - | -

Genes: ptsP, MAG_RS00655, MAG_RS00645, MAG_RS00650, MAG_RS00090